One subsystem of KBase model GCF_000019685.1, a genome-scale metabolic model of Borrelia duttonii Ly: 5 reactions.
The model file names no subsystems; reactions are grouped by the subsystem or pathway that their identifiers have in BiGG, VMH, KEGG or MetaCyc, so a group may be only a fragment of its pathway.

1. rxn03012, EC 3.5.99.-
   L-2-Amino-6-oxopimelate → H2O + H+ + tetrahydrodipicolinate  (cytosol)

2. 2,3,4,5-Tetrahydrodipicolinate:NADP+ oxidoreductase, EC 1.3.1.26
   NADPH + H+ + Dihydrodipicolinate → NADP + tetrahydrodipicolinate  (cytosol)

3. meso-2,6-diaminoheptanedioate carboxy-lyase (L-lysine-forming), EC 4.1.1.20
   H+ + meso-2,6-Diaminopimelate → CO2 + L-Lysine  (cytosol)

4. UDP-N-acetylmuramoyl-L-alanyl-D-glutamate:(L)-meso-2,6-diaminoheptanedioate gamma-ligase (ADP-forming), EC 6.3.2.13
   ATP + meso-2,6-Diaminopimelate + UDP-N-acetylmuramoyl-L-alanyl-D-glutamate → ADP + Phosphate + H+ + UDP-N-acetylmuramoyl-L-alanyl-D-gamma-glutamyl-meso-2-6-diaminopimelate  (cytosol)

5. UDP-N-acetylmuramoyl-L-alanyl-D-glutamyl-meso-2,6-diaminoheptanedioate:D-alanyl-D-alanine ligase(ADP-forming), EC 6.3.2.10, 6.3.2.15
   ATP + Ala-Ala + UDP-N-acetylmuramoyl-L-alanyl-D-gamma-glutamyl-meso-2-6-diaminopimelate → ADP + Phosphate + H+ + UDP-N-acetylmuramoyl-L-alanyl-D-glutamyl-6-carboxy-L-lysyl-D-alanyl- D-alanine  (cytosol)

Subsystem: Lysine biosynthesis